Pantothenate and CoA metabolism in Homo sapiens
Subsystem of blankName (QuantitativeBiology/ai-hackathon-humangem), a genome-scale metabolic model of Homo sapiens. It holds 25 reactions and 13 genes.

1. ATP:pantothenate 4'-phosphotransferase (MAR04715), EC 2.7.1.33, 2.7.1.34
   ATP + pantetheine => ADP + H+ + phosphopantetheine  (mitochondria)
   Genes: PANK3 or PANK2 or PANK1
   Evidence: PMID 13163064, 15105273, 15659606

2. [Acyl-carrier-protein] 4'-pantetheine-phosphohydrolase (MAR04499), EC 3.1.4.14
   H+ + mitoApo-[ACP] + phosphopantetheine => H2O + mitoACP  (mitochondria)
   Evidence: PMID 5553404, 5671058

3. ATP:pantetheine-4'-phosphate adenylyltransferase (MAR04734), EC 2.7.7.3
   ATP + H+ + phosphopantetheine => dephospho-CoA + PPi  (mitochondria)
   Genes: COASY
   Evidence: PMID 11923312, 11994049, 13163064, 15893380

4. ATP:dephospho-CoA 3'-phosphotransferase (MAR04058), EC 2.7.1.24
   ATP + dephospho-CoA => ADP + CoA + H+  (mitochondria)
   Genes: COASY
   Evidence: PMID 11923312, 11994049, 13163064, 15893380

5. ATP:pantothenate 4'-phosphotransferase (MAR04731), EC 2.7.1.33
   (R)-4-phosphopantothenoyl-cysteine + ADP + H+ <=> ATP + N-pantothenoylcysteine  (mitochondria)
   Genes: PANK3 or PANK2 or PANK1
   Evidence: PMID 10625688, 13630913, 15105273, 15659606, 16040613

6. N-[(R)-4'-Phosphopantothenoyl]-L-cysteine carboxy-lyase (MAR04733), EC 4.1.1.36
   (R)-4-phosphopantothenoyl-cysteine + H+ => CO2 + phosphopantetheine  (mitochondria)
   Genes: PPCDC
   Evidence: PMID 11923312, 13630913, 15893380, 4459135, 6061681

7. MAR07731, EC 3.1.3.2
   CoA + H2O => dephospho-CoA + Pi  (lysosome)
   Genes: ACP2

8. Pantothenate Kinase, Mitochondrial (MAR01634), EC 2.7.1.33
   ATP + pantothenate => ADP + H+ + D-4-phosphopantothenate  (mitochondria)
   Genes: PANK2
   Evidence: PMID 11479594, 11923312, 12554685

9. Lysosomal Acid Phosphorylase (CoA) (MAR08978)
   H2O + CoA => Pi + dephospho-CoA  (extracellular)

10. Pyrophasphatase (Dephospho Coenzyme A, Extracellular) (MAR08204)
   H2O + dephospho-CoA => AMP + 2 H+ + phosphopantetheine  (extracellular)

11. Phosphatase, Extracellular (MAR08984)
   H2O + phosphopantetheine => Pi + pantetheine  (extracellular)

12. ATP:dephospho-CoA 3'-phosphotransferase (MAR03871), EC 2.7.1.24
   ATP + dephospho-CoA => ADP + CoA + H+  (cytosol)
   Genes: COASY
   Evidence: PMID 11923312, 11994049, 13163064, 15893380

13. [Acyl-carrier-protein] 4'-pantetheine-phosphohydrolase (MAR04498), EC 3.1.4.14
   [ACP] + H2O => apo-[ACP] + H+ + phosphopantetheine  (cytosol)
   Evidence: PMID 220505, 5671058

14. CoA:apo-[acyl-carrier-protein] pantetheinephosphotransferase (MAR04500), EC 2.7.8.-
   apo-[ACP] + CoA => [ACP] + H+ + PAP  (cytosol)
   Genes: AASDHPPT
   Evidence: PMID 12815048, 4561013

15. N-[(R)-4'-Phosphopantothenoyl]-L-cysteine carboxy-lyase (MAR04725), EC 4.1.1.36
   (R)-4-phosphopantothenoyl-cysteine + H+ <=> CO2 + phosphopantetheine  (cytosol)
   Genes: PPCDC
   Evidence: PMID 11923312, 13630913, 15893380, 4459135, 6061681

16. ATP:pantetheine-4'-phosphate adenylyltransferase (MAR04727), EC 2.7.7.3
   ATP + H+ + phosphopantetheine => dephospho-CoA + PPi  (cytosol)
   Genes: COASY
   Evidence: PMID 11923312, 11994049, 13163064, 15893380

17. Dephospho-CoA nucleotidohydrolase (MAR04732), EC 3.6.1.9
   dephospho-CoA + H2O => AMP + 2 H+ + phosphopantetheine  (cytosol)
   Genes: ENPP3 or ENPP1
   Evidence: PMID 11579996, 11946484

18. pantetheine-4'-phosphate phosphohydrolase (MAR08792)
   H2O + phosphopantetheine => pantetheine + Pi  (cytosol)
   Genes: PANK4

19. ATP:pantothenate 4'-phosphotransferase (MAR04714), EC 2.7.1.33, 2.7.1.34
   ATP + pantetheine => ADP + H+ + phosphopantetheine  (cytosol)
   Genes: PANK3 or PANK2 or PANK1
   Evidence: PMID 13163064, 15105273, 15659606

20. (R)-pantetheine amidohydrolase (MAR04717), EC 3.5.1.92
   H2O + pantetheine <=> cysteamine + pantothenate  (cytosol)
   Genes: VNN1 or VNN2
   Evidence: PMID 13163064

21. ATP:pantothenate 4'-phosphotransferase (MAR04718), EC 2.7.1.33
   ATP + pantothenate => ADP + D-4-phosphopantothenate + H+  (cytosol)
   Genes: PANK3 or PANK2 or PANK1
   Evidence: PMID 10625688, 11923312, 13630913, 15105273, 15659606, 15893380, 16040613, 17242360, 2995137, 2999132, 4337331, 7084227

22. (R)-4'-phosphopantothenate:L-cysteine ligase (MAR04723), EC 6.3.2.5
   CTP + cysteine + D-4-phosphopantothenate => (R)-4-phosphopantothenoyl-cysteine + CMP + H+ + PPi  (cytosol)
   Genes: PPCS
   Evidence: PMID 11923312, 12906824, 15893380

23. ATP:pantothenate 4'-phosphotransferase (MAR04730), EC 2.7.1.33
   (R)-4-phosphopantothenoyl-cysteine + ADP + H+ <=> ATP + N-pantothenoylcysteine  (cytosol)
   Genes: PANK3 or PANK2 or PANK1
   Evidence: PMID 10625688, 13630913, 15105273, 15659606, 16040613

24. N-((R)-Pantothenoyl)-L-cysteine carboxy-lyase (MAR04716), EC 4.1.1.30
   H+ + N-pantothenoylcysteine => CO2 + pantetheine  (cytosol)
   Evidence: PMID 13163064

25. Phosphopantothenate-Cysteine Ligase (MAR11416), EC 3.1.3.4
   ATP + cysteine + D-4-phosphopantothenate => (R)-4-phosphopantothenoyl-cysteine + AMP + H+ + PPi  (cytosol)
   Genes: PPCS